One subsystem of GCA_000165735.1 (dienerlab/2026_strain_course), a genome-scale metabolic model of an organism or community that the file does not name: 11 reactions and 5 genes.

1. L-Leucine:2-oxoglutarate aminotransferase, EC 2.6.1.6, 2.6.1.42
   2-Oxoglutarate + L-Leucine ⇌ L-Glutamate + 4MOP  (cytosol)
   KEGG R01090; MetaNetX MNXR96229

2. L-Valine:2-oxoglutarate aminotransferase, EC 2.6.1.6, 2.6.1.42
   2-Oxoglutarate + L-Valine ⇌ L-Glutamate + 3-Methyl-2-oxobutanoate  (cytosol)
   KEGG R01214; MetaNetX MNXR96230

3. L-Isoleucine:2-oxoglutarate aminotransferase, EC 2.6.1.6, 2.6.1.42
   2-Oxoglutarate + L-Isoleucine ⇌ L-Glutamate + 3MOP  (cytosol)
   KEGG R02199; MetaNetX MNXR96228

4. (S)-3-methyl-2-oxopentanoate:NAD+ 2-oxidoreductase (CoA-methylbutanoylating), EC 1.2.1.25
   NAD + CoA + 3MOP → CO2 + NADH + 2-Methylbutyryl-CoA  (cytosol)
   MetaNetX MNXR102174

5. 3-methyl-2-oxobutanoate:NAD+ oxidoreductase (CoA-mehtylpropanoylating), EC 1.2.1.25
   NAD + CoA + 3-Methyl-2-oxobutanoate → CO2 + NADH + Isobutyryl-CoA  (cytosol)
   KEGG R01210; MetaNetX MNXR102173

6. 4-methyl-2-oxopentanoate:NAD+ oxidoreductase (CoA-mehtylpropanoylating), EC 1.2.1.25
   NAD + CoA + 4MOP → CO2 + NADH + Isovaleryl-CoA  (cytosol)
   KEGG R01651; MetaNetX MNXR102172

7. 3-Methylbutanoyl-CoA:(acceptor) 2,3-oxidoreductase, EC 1.3.8.4
   H+ + FAD + Isovaleryl-CoA → FADH2 + Dimethylacryloyl-CoA  (cytosol)
   Genes: GL538208_1_325 or GL538208_1_462
   KEGG R04095; MetaNetX MNXR95318

8. 3-Methylcrotonoyl-CoA:carbon-dioxide ligase (ADP-forming), EC 6.4.1.4
   ATP + H2CO3 + Dimethylacryloyl-CoA → Phosphate + H+ + ADP + 3-Methylglutaconyl-CoA  (cytosol)
   Genes: GL538209_1_6
   KEGG R04138; MetaNetX MNXR101411

9. (S)-3-Hydroxy-3-methylglutaryl-CoA hydro-lyase (trans-3-methylglutaconyl-CoA-forming), EC 4.2.1.18
   HMG-CoA ⇌ H2O + 3-Methylglutaconyl-CoA  (cytosol)
   Genes: GL538177_1_31
   KEGG R02085; MetaNetX MNXR107307

10. (S)-3-hydroxy-3-methylglutaryl-CoA acetoacetate-lyase (acetyl-CoA-forming), EC 4.1.3.4
   HMG-CoA → Acetyl-CoA + Acetoacetate  (cytosol)
   Genes: GL538208_1_294
   KEGG R01360; MetaNetX MNXR106950

11. 3-hydroxy-3-(4-methylpent-3-en-1-yl)glutaryl-CoA acetate-lyase (7-methyl-3-oxooct-6-enoyl-CoA-forming), EC 4.1.3.4
   3-Hydroxy-3-(4-methylpent-3-en-1-yl)glutaryl-CoA ⇌ Acetate + 7-Methyl-3-oxo-6-octenoyl-CoA  (cytosol)
   Genes: GL538208_1_294
   KEGG R08090; MetaNetX MNXR111669

Subsystem: L-leucine degradation I